Model Exported from COBRA Toolbox (emilpaulitz/PCM): MetaCyc:malate-oxaloacetate shuttle II
Organism: an organism or community that the file does not name
4 reactions and 2 genes.

reaction | equation | compartment | EC | gene rule | PMID
(S)-malate:NAD+ oxidoreductase | Malate + NAD+ + 0.00206462 prot_G00675 => NADH + Oxaloacetate + H+, proton | chloroplast | 1.1.1.37 | ATTaz_0_3G43220 | -
(S)-malate:NAD+ oxidoreductase (reversible) | NADH + Oxaloacetate + H+, proton + 0.00214443 prot_G00675 => Malate + NAD+ | chloroplast | 1.1.1.37 | ATTaz_0_3G43220 | -
(S)-malate:NADP+ oxidoreductase | NADP+ + Malate + 0.00736568 prot_G01412 => NADPH + Oxaloacetate + H+, proton | chloroplast | 1.1.1.82 | ATTaz_0_5G56830 | -
(S)-malate:NADP+ oxidoreductase (reversible) | NADPH + Oxaloacetate + H+, proton + 0.00736568 prot_G01412 => NADP+ + Malate | chloroplast | 1.1.1.82 | ATTaz_0_5G56830 | -

Genes: ATTaz_0_3G43220, ATTaz_0_5G56830